AGORA2 Escherichia coli AD30: Vitamin B6 metabolism
Organism: Escherichia coli AD30
15 reactions and 18 genes.

reaction | equation | compartment | EC | gene rule | PMID
Erythrose 4-phosphate dehydrogenase | D-Erythrose 4-phosphate + Water + Nicotinamide adenine dinucleotide <-> 4-Phospho-D-erythronate + 2 proton + Nicotinamide adenine dinucleotide - reduced | cytosol | 1.2.1.72 | 1169664.3.4717.peg | -
Erythronate 4-phosphate (4per) dehydrogenase | 4-Phospho-D-erythronate + Nicotinamide adenine dinucleotide <-> proton + Nicotinamide adenine dinucleotide - reduced + 2-Oxo-3-hydroxy-4-phosphobutanoate | cytosol | 1.1.1.290 | 1169664.3.642_3.peg | -
O-Phospho-4-hydroxy-L-threonine:2-oxoglutarate aminotransferase | L-glutamate + 2-Oxo-3-hydroxy-4-phosphobutanoate <-> 2-Oxoglutarate + O-Phospho-4-hydroxy-L-threonine | cytosol | 2.6.1.52 | 1169664.3.1993.peg | -
4-Hydroxy-L-threonine synthase | Water + O-Phospho-4-hydroxy-L-threonine -> 4-Hydroxy-L-threonine + hydrogenphosphate | cytosol | 4.2.3.1 | WP_000781063.1 or ECAD30_RS16165 | -
NAD-dependent threonine 4-phosphate dehydrogenase | Nicotinamide adenine dinucleotide + O-Phospho-4-hydroxy-L-threonine <-> 2-Amino-3-oxo-4-phosphonooxybutyrate + proton + Nicotinamide adenine dinucleotide - reduced | cytosol | 1.1.1.262 | 1169664.3.1385_6.peg | -
4-hydroxythreonine-4-phosphate dehydrogenase | 2-Amino-3-oxo-4-phosphonooxybutyrate + proton -> 3-Amino-2-oxopropyl phosphate + Carbon dioxide | cytosol | 1.1.1.262 | ECAD30_RS16380 | -
pyridoxine 5-phosphate synthase | 3-Amino-2-oxopropyl phosphate + 1-deoxy-D-xylulose 5-phosphate -> 2 Water + proton + Pyridoxine 5-phosphate + hydrogenphosphate | cytosol | 2.6.99.2 | 1169664.3.869.peg | -
Pyridoxine 5-Phosphate Oxidase | O2 + Pyridoxine 5-phosphate -> Hydrogen peroxide + Pyridoxal 5-phosphate | cytosol | 1.4.3.5 | 1169664.3.114.peg | -
Pyridoxal 5-Phosphate Phosphatase | Water + Pyridoxal 5-phosphate -> hydrogenphosphate + Pyridoxal | cytosol | 3.1.3.74 | 1169664.3.3788_16.peg | -
Pyridoxal Kinase | ATP + Pyridoxal -> ADP + proton + Pyridoxal 5-phosphate | cytosol | 2.7.1.35 | 1169664.3.112_11.peg or 1169664.3.723_11.peg | -
pyridoxine 5-phosphate oxidase (anaerboic | Nicotinamide adenine dinucleotide + Pyridoxine 5-phosphate -> proton + Nicotinamide adenine dinucleotide - reduced + Pyridoxal 5-phosphate | cytosol | 1.4.3.5 | - | -
4-(phosphonooxy)threonine:NAD oxidoreductase | Nicotinamide adenine dinucleotide + O-Phospho-4-hydroxy-L-threonine <-> 3-Amino-2-oxopropyl phosphate + Carbon dioxide + Nicotinamide adenine dinucleotide - reduced | cytosol | - | ECAD30_RS16380 | -
Pyridoxamine Kinase | ATP + Pyridoxamine -> ADP + proton + Pyridoxamine 5-phosphate | cytosol | 2.7.1.35 | (ECAD30_RS19450 or WP_000789751.1 or ECAD30_RS22305) or (ECAD30_RS16160 or WP_000241660.1) | -
Pyridoxamine 5-Phosphate Oxidase | Water + O2 + Pyridoxamine 5-phosphate -> Hydrogen peroxide + Ammonium + Pyridoxal 5-phosphate | cytosol | 1.4.3.5 | ECAD30_RS22295 | -
Pyridoxine Kinase | ATP + Pyridoxine -> ADP + proton + Pyridoxine 5-phosphate | cytosol | 2.7.1.35 | (ECAD30_RS22305 or WP_000789751.1 or ECAD30_RS19450) or (WP_000241660.1 or ECAD30_RS16160) | -